A KEGG organism pathway
Organism: Tahibacter amnicola (Prokaryotes > Bacteria > other Gammaproteobacteria > Tahibacter)
Genes are placed on KEGG's reference pathway by orthology. The organism may not use every step.

[Reaction sequence 1]
(1) Pyruvate => (S)-2-Acetolactate. (S)-2-Acetolactate + CO2 <=> 2 Pyruvate (R00226, EC 2.2.1.6). Catalysed by acetolactate synthase I/II/III large subunit: ilvG (N4264_03730); acetolactate synthase II small subunit: N4264_03735.
(2) (S)-2-Acetolactate <=> 3-Hydroxy-3-methyl-2-oxobutanoic acid (R05071, EC 1.1.1.86). Catalysed by ketol-acid reductoisomerase: ilvC (N4264_03725).
(3) 3-Hydroxy-3-methyl-2-oxobutanoic acid => (R)-2,3-Dihydroxy-3-methylbutanoate. (R)-2,3-Dihydroxy-3-methylbutanoate + NADP+ <=> 3-Hydroxy-3-methyl-2-oxobutanoic acid + NADPH + H+ (R04440, EC 1.1.1.86). Catalysed by ketol-acid reductoisomerase: ilvC.
  Alternative to steps 2-3: (S)-2-Acetolactate => (R)-2,3-Dihydroxy-3-methylbutanoate. (R)-2,3-Dihydroxy-3-methylbutanoate + NADP+ <=> (S)-2-Acetolactate + NADPH + H+ (R04439, EC 1.1.1.86). Catalysed by ketol-acid reductoisomerase: ilvC.
(4) (R)-2,3-Dihydroxy-3-methylbutanoate => 3-Methyl-2-oxobutanoic acid. (R)-2,3-Dihydroxy-3-methylbutanoate <=> 3-Methyl-2-oxobutanoic acid + H2O (R04441, EC 4.2.1.9). Catalysed by dihydroxy-acid dehydratase: ilvD (N4264_03720).
(5) 3-Methyl-2-oxobutanoic acid <=> L-Valine. L-Valine + 2-Oxoglutarate <=> 3-Methyl-2-oxobutanoic acid + L-Glutamate (R01214, EC 2.6.1.42). Catalysed by branched-chain amino acid aminotransferase: N4264_03700, N4264_06390.
(6) New starting compound: 2-Oxobutanoate => (S)-2-Aceto-2-hydroxybutanoate. Pyruvate + 2-Oxobutanoate <=> (S)-2-Aceto-2-hydroxybutanoate + CO2 (R08648, EC 2.2.1.6). Catalysed by acetolactate synthase I/II/III large subunit: ilvG; acetolactate synthase II small subunit: N4264_03735.
(7) (S)-2-Aceto-2-hydroxybutanoate <=> (R)-3-Hydroxy-3-methyl-2-oxopentanoate (R05069, EC 1.1.1.86). Catalysed by ketol-acid reductoisomerase: ilvC.
(8) (R)-3-Hydroxy-3-methyl-2-oxopentanoate => (R)-2,3-Dihydroxy-3-methylpentanoate. (R)-2,3-Dihydroxy-3-methylpentanoate + NADP+ <=> (R)-3-Hydroxy-3-methyl-2-oxopentanoate + NADPH + H+ (R05068, EC 1.1.1.86). Catalysed by ketol-acid reductoisomerase: ilvC.
(9) (R)-2,3-Dihydroxy-3-methylpentanoate => (S)-3-Methyl-2-oxopentanoic acid. (R)-2,3-Dihydroxy-3-methylpentanoate <=> (S)-3-Methyl-2-oxopentanoic acid + H2O (R05070, EC 4.2.1.9). Catalysed by dihydroxy-acid dehydratase: ilvD.
(10) (S)-3-Methyl-2-oxopentanoic acid <=> L-Isoleucine. L-Isoleucine + 2-Oxoglutarate <=> (S)-3-Methyl-2-oxopentanoic acid + L-Glutamate (R02199, EC 2.6.1.42). Catalysed by branched-chain amino acid aminotransferase: N4264_03700, N4264_06390.

[Reaction sequence 2]
(1) L-Aspartate => 4-Phospho-L-aspartate. ATP + L-Aspartate <=> ADP + 4-Phospho-L-aspartate (R00480, EC 2.7.2.4). Catalysed by bifunctional aspartokinase / homoserine dehydrogenase 1: thrA (N4264_09265), metL (N4264_23170); bifunctional diaminopimelate decarboxylase / aspartate kinase: N4264_21460.
(2) 4-Phospho-L-aspartate => L-Aspartate 4-semialdehyde. L-Aspartate 4-semialdehyde + Orthophosphate + NADP+ <=> 4-Phospho-L-aspartate + NADPH + H+ (R02291, EC 1.2.1.11). Catalysed by aspartate-semialdehyde dehydrogenase: N4264_19745.
(3) L-Aspartate 4-semialdehyde => (2S,4S)-4-Hydroxy-2,3,4,5-tetrahydrodipicolinate. L-Aspartate 4-semialdehyde + Pyruvate <=> (2S,4S)-4-Hydroxy-2,3,4,5-tetrahydrodipicolinate + H2O (R10147, EC 4.3.3.7). Catalysed by 4-hydroxy-tetrahydrodipicolinate synthase: dapA (N4264_19475).
(4) (2S,4S)-4-Hydroxy-2,3,4,5-tetrahydrodipicolinate => 2,3,4,5-Tetrahydrodipicolinate. 2,3,4,5-Tetrahydrodipicolinate + NAD+ + H2O <=> (2S,4S)-4-Hydroxy-2,3,4,5-tetrahydrodipicolinate + NADH + H+ (R04198, EC 1.17.1.8). Catalysed by 4-hydroxy-tetrahydrodipicolinate reductase: dapB (N4264_16890). Alternatively: 2,3,4,5-Tetrahydrodipicolinate + NADP+ + H2O <=> (2S,4S)-4-Hydroxy-2,3,4,5-tetrahydrodipicolinate + NADPH + H+ (R04199, EC 1.17.1.8). Catalysed by 4-hydroxy-tetrahydrodipicolinate reductase: dapB.
(5) 2,3,4,5-Tetrahydrodipicolinate => N-Succinyl-2-L-amino-6-oxoheptanedioate. Succinyl-CoA + 2,3,4,5-Tetrahydrodipicolinate + H2O <=> CoA + N-Succinyl-2-L-amino-6-oxoheptanedioate (R04365, EC 2.3.1.117). Catalysed by 2,3,4,5-tetrahydropyridine-2,6-dicarboxylate N-succinyltransferase: dapD (N4264_18825).
(6) N-Succinyl-2-L-amino-6-oxoheptanedioate => N-Succinyl-LL-2,6-diaminoheptanedioate. N-Succinyl-LL-2,6-diaminoheptanedioate + 2-Oxoglutarate <=> N-Succinyl-2-L-amino-6-oxoheptanedioate + L-Glutamate (R04475, EC 2.6.1.17). Catalysed by acetylornithine/N-succinyldiaminopimelate aminotransferase: N4264_05175.
(7) N-Succinyl-LL-2,6-diaminoheptanedioate => LL-2,6-Diaminoheptanedioate. N-Succinyl-LL-2,6-diaminoheptanedioate + H2O <=> Succinate + LL-2,6-Diaminoheptanedioate (R02734, EC 3.5.1.18). Catalysed by succinyl-diaminopimelate desuccinylase: dapE (N4264_18815).
(8) LL-2,6-Diaminoheptanedioate <=> meso-2,6-Diaminoheptanedioate (R02735, EC 5.1.1.7). Catalysed by diaminopimelate epimerase: dapF (N4264_02385).
(9) meso-2,6-Diaminoheptanedioate => L-Lysine. meso-2,6-Diaminoheptanedioate <=> L-Lysine + CO2 (R00451, EC 4.1.1.20). Catalysed by diaminopimelate decarboxylase: N4264_15665; bifunctional diaminopimelate decarboxylase / aspartate kinase: N4264_21460.

[Reaction sequence 3]
(1) 5-Phospho-alpha-D-ribose 1-diphosphate => 1-(5-Phospho-D-ribosyl)-ATP. 1-(5-Phospho-D-ribosyl)-ATP + Diphosphate <=> ATP + 5-Phospho-alpha-D-ribose 1-diphosphate (R01071, EC 2.4.2.17). Catalysed by ATP phosphoribosyltransferase: hisG (N4264_20545).
(2) 1-(5-Phospho-D-ribosyl)-ATP => Phosphoribosyl-AMP. 1-(5-Phospho-D-ribosyl)-ATP + H2O <=> Phosphoribosyl-AMP + Diphosphate (R04035, EC 3.6.1.31). Catalysed by phosphoribosyl-AMP cyclohydrolase / phosphoribosyl-ATP pyrophosphohydrolase: hisIE (N4264_20510).
(3) Phosphoribosyl-AMP => 5-(5-Phospho-D-ribosylaminoformimino)-1-(5-phosphoribosyl)-imidazole-4-carboxamide. Phosphoribosyl-AMP + H2O <=> 5-(5-Phospho-D-ribosylaminoformimino)-1-(5-phosphoribosyl)-imidazole-4-carboxamide (R04037, EC 3.5.4.19). Catalysed by phosphoribosyl-AMP cyclohydrolase / phosphoribosyl-ATP pyrophosphohydrolase: hisIE.
(4) 5-(5-Phospho-D-ribosylaminoformimino)-1-(5-phosphoribosyl)-imidazole-4-carboxamide <=> N-(5'-Phospho-D-1'-ribulosylformimino)-5-amino-1-(5''-phospho-D-ribosyl)-4-imidazolecarboxamide (R04640, EC 5.3.1.16). Catalysed by phosphoribosylformimino-5-aminoimidazole carboxamide ribotide isomerase: N4264_20520.
(5) N-(5'-Phospho-D-1'-ribulosylformimino)-5-amino-1-(5''-phospho-D-ribosyl)-4-imidazolecarboxamide => D-erythro-1-(Imidazol-4-yl)glycerol 3-phosphate. N-(5'-Phospho-D-1'-ribulosylformimino)-5-amino-1-(5''-phospho-D-ribosyl)-4-imidazolecarboxamide + L-Glutamine <=> D-erythro-1-(Imidazol-4-yl)glycerol 3-phosphate + 1-(5'-Phosphoribosyl)-5-amino-4-imidazolecarboxamide + L-Glutamate (R04558, EC 4.3.2.10). Catalysed by imidazole glycerol-phosphate synthase subunit HisF: hisF (N4264_20515); imidazole glycerol-phosphate synthase subunit HisH: hisH (N4264_20525).
(6) D-erythro-1-(Imidazol-4-yl)glycerol 3-phosphate => 3-(Imidazol-4-yl)-2-oxopropyl phosphate. D-erythro-1-(Imidazol-4-yl)glycerol 3-phosphate <=> 3-(Imidazol-4-yl)-2-oxopropyl phosphate + H2O (R03457, EC 4.2.1.19). Catalysed by imidazoleglycerol-phosphate dehydratase / histidinol-phosphatase: hisB (N4264_20530).
(7) 3-(Imidazol-4-yl)-2-oxopropyl phosphate => L-Histidinol phosphate. L-Histidinol phosphate + 2-Oxoglutarate <=> 3-(Imidazol-4-yl)-2-oxopropyl phosphate + L-Glutamate (R03243, EC 2.6.1.9). Catalysed by histidinol-phosphate aminotransferase: hisC (N4264_18000), hisC (N4264_20535).
(8) L-Histidinol phosphate => L-Histidinol. L-Histidinol phosphate + H2O <=> L-Histidinol + Orthophosphate (R03013, EC 3.1.3.15). Catalysed by imidazoleglycerol-phosphate dehydratase / histidinol-phosphatase: hisB; histidinol-phosphatase: N4264_14085, N4264_22935.
(9) L-Histidinol => L-Histidinal. L-Histidinol + NAD+ <=> L-Histidinal + NADH + H+ (R03012, EC 1.1.1.23). Catalysed by histidinol dehydrogenase: hisD (N4264_20540).
(10) L-Histidinal => L-Histidine. L-Histidinal + H2O + NAD+ <=> L-Histidine + NADH + H+ (R01163, EC 1.1.1.23). Catalysed by histidinol dehydrogenase: hisD.

[Reaction sequence 4]
(1) L-Glutamate => N-Acetyl-L-glutamate. Acetyl-CoA + L-Glutamate <=> CoA + N-Acetyl-L-glutamate (R00259, EC 2.3.1.1). Catalysed by bifunctional N-acetylglutamate synthase/kinase: N4264_10090.
(2) N-Acetyl-L-glutamate => N-Acetyl-L-glutamate 5-phosphate. ATP + N-Acetyl-L-glutamate <=> ADP + N-Acetyl-L-glutamate 5-phosphate (R02649, EC 2.7.2.8). Catalysed by bifunctional N-acetylglutamate synthase/kinase: N4264_10090.
(3) N-Acetyl-L-glutamate 5-phosphate => N-Acetyl-L-glutamate 5-semialdehyde. N-Acetyl-L-glutamate 5-semialdehyde + Orthophosphate + NADP+ <=> N-Acetyl-L-glutamate 5-phosphate + NADPH + H+ (R03443, EC 1.2.1.38). Catalysed by N-acetyl-gamma-glutamyl-phosphate reductase: argC (N4264_10095).
(4) N-Acetyl-L-glutamate 5-semialdehyde => N-Acetylornithine. N-Acetylornithine + 2-Oxoglutarate <=> N-Acetyl-L-glutamate 5-semialdehyde + L-Glutamate (R02283, EC 2.6.1.11). Catalysed by acetylornithine/N-succinyldiaminopimelate aminotransferase: N4264_05175.
(5) N-Acetylornithine + Carbamoyl phosphate => N-Acetyl-L-citrulline. Carbamoyl phosphate + N-Acetylornithine <=> Orthophosphate + N-Acetyl-L-citrulline (R07245, EC 2.1.3.9). Catalysed by N-acetylornithine carbamoyltransferase: N4264_10075.
(6) N-Acetyl-L-citrulline => L-Citrulline. N-Acetyl-L-citrulline + H2O <=> Acetate + L-Citrulline (R09107, EC 3.5.1.16). Catalysed by acetylornithine deacetylase: N4264_10085.
(7) L-Citrulline + L-Aspartate => N-(L-Arginino)succinate. ATP + L-Citrulline + L-Aspartate <=> AMP + Diphosphate + N-(L-Arginino)succinate (R01954, EC 6.3.4.5). Catalysed by argininosuccinate synthase: N4264_10080.
(8) N-(L-Arginino)succinate => L-Arginine + Fumarate. N-(L-Arginino)succinate <=> Fumarate + L-Arginine (R01086, EC 4.3.2.1). Catalysed by argininosuccinate lyase: N4264_10100.

[Reaction sequence 5]
(1) Phosphoenolpyruvate + D-Erythrose 4-phosphate => 2-Dehydro-3-deoxy-D-arabino-heptonate 7-phosphate. Phosphoenolpyruvate + D-Erythrose 4-phosphate + H2O <=> 2-Dehydro-3-deoxy-D-arabino-heptonate 7-phosphate + Orthophosphate (R01826, EC 2.5.1.54). Catalysed by 3-deoxy-7-phosphoheptulonate synthase: N4264_21885.
(2) 2-Dehydro-3-deoxy-D-arabino-heptonate 7-phosphate => 3-Dehydroquinate. 2-Dehydro-3-deoxy-D-arabino-heptonate 7-phosphate <=> 3-Dehydroquinate + Orthophosphate (R03083, EC 4.2.3.4). Catalysed by 3-dehydroquinate synthase: aroB (N4264_06710).
(3) 3-Dehydroquinate => 3-Dehydroshikimate. 3-Dehydroquinate <=> 3-Dehydroshikimate + H2O (R03084, EC 4.2.1.10). Catalysed by 3-dehydroquinate dehydratase II: aroQ (N4264_03800).
(4) 3-Dehydroshikimate => Shikimate. Shikimate + NADP+ <=> 3-Dehydroshikimate + NADPH + H+ (R02413, EC 1.1.1.25). Catalysed by shikimate dehydrogenase: aroE (N4264_02225).
(5) Shikimate => Shikimate 3-phosphate. ATP + Shikimate <=> ADP + Shikimate 3-phosphate (R02412, EC 2.7.1.71). Catalysed by shikimate kinase: aroK (N4264_06715).
(6) Shikimate 3-phosphate => 5-O-(1-Carboxyvinyl)-3-phosphoshikimate. Phosphoenolpyruvate + Shikimate 3-phosphate <=> Orthophosphate + 5-O-(1-Carboxyvinyl)-3-phosphoshikimate (R03460, EC 2.5.1.19). Catalysed by 3-phosphoshikimate 1-carboxyvinyltransferase: aroA (N4264_17995).
(7) 5-O-(1-Carboxyvinyl)-3-phosphoshikimate => Chorismate. 5-O-(1-Carboxyvinyl)-3-phosphoshikimate <=> Chorismate + Orthophosphate (R01714, EC 4.2.3.5). Catalysed by chorismate synthase: aroC (N4264_19750).

[Reaction sequence 6]
(1) Chorismate => Anthranilate. Chorismate + Ammonia <=> Anthranilate + Pyruvate + H2O (R00985, EC 4.1.3.27). Catalysed by anthranilate synthase component I: trpE (N4264_12340); anthranilate synthase component II: N4264_12345, N4264_24345. Alternatively: Chorismate + L-Glutamine <=> Anthranilate + Pyruvate + L-Glutamate (R00986, EC 4.1.3.27). Catalysed by anthranilate synthase component I: trpE; anthranilate synthase component II: N4264_12345, N4264_24345.
(2) Anthranilate => N-(5-Phospho-D-ribosyl)anthranilate. N-(5-Phospho-D-ribosyl)anthranilate + Diphosphate <=> Anthranilate + 5-Phospho-alpha-D-ribose 1-diphosphate (R01073, EC 2.4.2.18). Catalysed by anthranilate phosphoribosyltransferase: trpD (N4264_04180).
(3) N-(5-Phospho-D-ribosyl)anthranilate <=> 1-(2-Carboxyphenylamino)-1-deoxy-D-ribulose 5-phosphate (R03509, EC 5.3.1.24). Catalysed by phosphoribosylanthranilate isomerase: N4264_06570, N4264_19725.
(4) 1-(2-Carboxyphenylamino)-1-deoxy-D-ribulose 5-phosphate => Indoleglycerol phosphate. 1-(2-Carboxyphenylamino)-1-deoxy-D-ribulose 5-phosphate <=> Indoleglycerol phosphate + CO2 + H2O (R03508, EC 4.1.1.48). Catalysed by indole-3-glycerol phosphate synthase: trpC (N4264_04185).
(5) Indoleglycerol phosphate => L-Tryptophan. L-Serine + Indoleglycerol phosphate <=> L-Tryptophan + D-Glyceraldehyde 3-phosphate + H2O (R02722, EC 4.2.1.20). Catalysed by tryptophan synthase alpha chain: trpA (N4264_19715); tryptophan synthase beta chain: trpB (N4264_19720).

[Reaction sequence 7]
(1) Glycerone phosphate <=> D-Glyceraldehyde 3-phosphate. D-Glyceraldehyde 3-phosphate <=> Glycerone phosphate (R01015, EC 5.3.1.1). Catalysed by triosephosphate isomerase (TIM): tpiA (N4264_08860).
(2) D-Glyceraldehyde 3-phosphate <=> 3-Phospho-D-glyceroyl phosphate. D-Glyceraldehyde 3-phosphate + Orthophosphate + NAD+ <=> 3-Phospho-D-glyceroyl phosphate + NADH + H+ (R01061, EC 1.2.1.12). Catalysed by glyceraldehyde 3-phosphate dehydrogenase (phosphorylating): gap (N4264_04275).
(3) 3-Phospho-D-glyceroyl phosphate <=> 3-Phospho-D-glycerate. ATP + 3-Phospho-D-glycerate <=> ADP + 3-Phospho-D-glyceroyl phosphate (R01512, EC 2.7.2.3). Catalysed by phosphoglycerate kinase: N4264_24210.
(4) 3-Phospho-D-glycerate <=> 2-Phospho-D-glycerate. 2-Phospho-D-glycerate <=> 3-Phospho-D-glycerate (R01518, EC 5.4.2.12). Catalysed by 2,3-bisphosphoglycerate-independent phosphoglycerate mutase: gpmI (N4264_02950).
(5) 2-Phospho-D-glycerate <=> Phosphoenolpyruvate. 2-Phospho-D-glycerate <=> Phosphoenolpyruvate + H2O (R00658, EC 4.2.1.11). Catalysed by enolase 1/2/3: eno (N4264_08760).
(6) Phosphoenolpyruvate => Pyruvate. ATP + Pyruvate <=> ADP + Phosphoenolpyruvate (R00200, EC 2.7.1.40). Catalysed by pyruvate kinase: pyk (N4264_04315).

[Reaction sequence 8]
(1) L-Aspartate => 4-Phospho-L-aspartate. Reaction R00480 (thrA, metL, N4264_21460), as in step 1 of reaction sequence 2.
(2) 4-Phospho-L-aspartate => L-Aspartate 4-semialdehyde. Reaction R02291 (N4264_19745), as in step 2 of reaction sequence 2.
(3) L-Aspartate 4-semialdehyde => L-Homoserine. L-Homoserine + NAD+ <=> L-Aspartate 4-semialdehyde + NADH + H+ (R01773, EC 1.1.1.3). Catalysed by bifunctional aspartokinase / homoserine dehydrogenase 1: thrA, metL. Alternatively: L-Homoserine + NADP+ <=> L-Aspartate 4-semialdehyde + NADPH + H+ (R01775, EC 1.1.1.3). Catalysed by bifunctional aspartokinase / homoserine dehydrogenase 1: thrA, metL.
(4) L-Homoserine => O-Phospho-L-homoserine. ATP + L-Homoserine <=> ADP + O-Phospho-L-homoserine (R01771, EC 2.7.1.39). Catalysed by homoserine kinase: N4264_09260.
(5) O-Phospho-L-homoserine => L-Threonine. O-Phospho-L-homoserine + H2O <=> L-Threonine + Orthophosphate (R01466, EC 4.2.3.1). Catalysed by threonine synthase: thrC (N4264_09255).

[Reaction sequence 9]
(1) Oxaloacetate + Acetyl-CoA => Citrate. Citrate + CoA <=> Acetyl-CoA + H2O + Oxaloacetate (R00351, EC 2.3.3.1, 2.3.3.5). Catalysed by citrate synthase: N4264_13275, N4264_24655; 2-methylcitrate synthase: prpC (N4264_21775).
(2) Citrate => Isocitrate. Citrate <=> cis-Aconitate + H2O (R01325, EC 4.2.1.3). Catalysed by aconitate hydratase A / 2-methylisocitrate dehydratase: acnA (N4264_10410). Then: Isocitrate <=> cis-Aconitate + H2O (R01900, EC 4.2.1.3). Catalysed by aconitate hydratase A / 2-methylisocitrate dehydratase: acnA. Alternatively: Citrate <=> Isocitrate (R01324, EC 4.2.1.3). Catalysed by aconitate hydratase A / 2-methylisocitrate dehydratase: acnA.
(3) Isocitrate => 2-Oxoglutarate. Isocitrate + NADP+ <=> Oxalosuccinate + NADPH + H+ (R01899, EC 1.1.1.42). Catalysed by isocitrate dehydrogenase: icd (N4264_00305). Then: Oxalosuccinate <=> 2-Oxoglutarate + CO2 (R00268, EC 1.1.1.42). Catalysed by isocitrate dehydrogenase: icd. Alternatively: Isocitrate + NADP+ <=> 2-Oxoglutarate + CO2 + NADPH + H+ (R00267, EC 1.1.1.42). Catalysed by isocitrate dehydrogenase: icd. Alternatively: Isocitrate + NAD+ <=> 2-Oxoglutarate + CO2 + NADH + H+ (R00709, EC 1.1.1.41). Catalysed by isocitrate dehydrogenase (NAD+): N4264_19585.

[Reaction sequence 10]
(1) L-Glutamate => L-Glutamyl 5-phosphate. ATP + L-Glutamate <=> ADP + L-Glutamyl 5-phosphate (R00239, EC 2.7.2.11). Catalysed by glutamate 5-kinase: proB (N4264_10105).
(2) L-Glutamyl 5-phosphate => L-Glutamate 5-semialdehyde. L-Glutamate 5-semialdehyde + Orthophosphate + NADP+ <=> L-Glutamyl 5-phosphate + NADPH + H+ (R03313, EC 1.2.1.41). Catalysed by glutamate-5-semialdehyde dehydrogenase: N4264_10110.
(3) L-Glutamate 5-semialdehyde => (S)-1-Pyrroline-5-carboxylate. L-Glutamate 5-semialdehyde <=> (S)-1-Pyrroline-5-carboxylate + H2O (R03314). Non-enzymatic.
(4) (S)-1-Pyrroline-5-carboxylate => L-Proline. L-Proline + NADP+ <=> (S)-1-Pyrroline-5-carboxylate + NADPH + H+ (R01251, EC 1.5.1.2). Catalysed by pyrroline-5-carboxylate reductase: proC (N4264_06790).

[Reaction sequence 11]
(1) L-Serine + L-Homocysteine => L-Cystathionine. L-Serine + L-Homocysteine <=> L-Cystathionine + H2O (R01290, EC 4.2.1.22). Catalysed by cystathionine beta-synthase: N4264_06055.
(2) L-Cystathionine => L-Cysteine. L-Cystathionine + H2O <=> L-Cysteine + Ammonia + 2-Oxobutanoate (R01001, EC 4.4.1.1). Catalysed by cystathionine gamma-lyase: N4264_06065.

[Reaction sequence 12 (genes listed for only part of it)]
(1) L-Aspartate => 4-Phospho-L-aspartate. Reaction R00480 (thrA, metL, N4264_21460), as in step 1 of reaction sequence 2.
(2) 4-Phospho-L-aspartate => L-Aspartate 4-semialdehyde. Reaction R02291 (N4264_19745), as in step 2 of reaction sequence 2.
(3) L-Aspartate 4-semialdehyde => L-Homoserine. Reaction R01773 (thrA, metL), as in step 3 of reaction sequence 8. Alternatively: Reaction R01775 (thrA, metL), as in step 3 of reaction sequence 8.
(4) L-Homoserine => O-Succinyl-L-homoserine. Succinyl-CoA + L-Homoserine <=> CoA + O-Succinyl-L-homoserine (R01777, EC 2.3.1.46). Catalysed by homoserine O-acetyltransferase/O-succinyltransferase: N4264_20325, N4264_23180.
(5) O-Succinyl-L-homoserine => L-Cystathionine. O-Succinyl-L-homoserine + L-Cysteine <=> L-Cystathionine + Succinate (R03260, EC 2.5.1.48). Catalysed by cystathionine gamma-synthase: N4264_05170, metB (N4264_23175).
(6) From the product of step 3: L-Homoserine => O-Phospho-L-homoserine. Reaction R01771 (N4264_09260), as in step 4 of reaction sequence 8.
(7) O-Phospho-L-homoserine => L-Cystathionine. Reaction R13363. No gene is listed for this step.
(8) L-Cystathionine => L-Homocysteine. Reaction R01286. No gene is listed for this step.
(9) L-Homocysteine => L-Methionine. 5-Methyltetrahydrofolate + L-Homocysteine <=> Tetrahydrofolate + L-Methionine (R00946, EC 2.1.1.13). Catalysed by 5-methyltetrahydrofolate--homocysteine methyltransferase: metH (N4264_22795). Alternatively: 5-Methyltetrahydropteroyltri-L-glutamate + L-Homocysteine <=> Tetrahydropteroyltri-L-glutamate + L-Methionine (R04405, EC 2.1.1.14). Catalysed by 5-methyltetrahydropteroyltriglutamate--homocysteine methyltransferase: metE (N4264_23155).

[Reaction sequence 13 (genes listed for only part of it)]
(1) D-Fructose 6-phosphate + D-Glyceraldehyde 3-phosphate <=> D-Erythrose 4-phosphate + D-Xylulose 5-phosphate (R01067, EC 2.2.1.1). Catalysed by transketolase: tkt (N4264_04445).
(2) D-Erythrose 4-phosphate + D-Fructose 6-phosphate <=> Sedoheptulose 7-phosphate + D-Glyceraldehyde 3-phosphate. Reaction R08575. No gene is listed for this step.
(3) Sedoheptulose 7-phosphate + D-Glyceraldehyde 3-phosphate <=> D-Ribose 5-phosphate + D-Xylulose 5-phosphate (R01641, EC 2.2.1.1). Catalysed by transketolase: tkt.
(4) D-Xylulose 5-phosphate <=> D-Ribulose 5-phosphate. D-Ribulose 5-phosphate <=> D-Xylulose 5-phosphate (R01529, EC 5.1.3.1). Catalysed by ribulose-phosphate 3-epimerase: rpe (N4264_04150).
(5) D-Ribulose 5-phosphate <=> D-Ribose 5-phosphate. D-Ribose 5-phosphate <=> D-Ribulose 5-phosphate (R01056, EC 5.3.1.6). Catalysed by ribose 5-phosphate isomerase A: rpiA (N4264_05820).

[Reaction sequence 14]
(1) Chorismate <=> Prephenate (R01715, EC 5.4.99.5). Catalysed by chorismate mutase: aroQ (N4264_23840); chorismate mutase / prephenate dehydratase: pheA (N4264_18005); chorismate mutase / prephenate dehydrogenase: N4264_25115.
(2) Prephenate => Phenylpyruvate. Prephenate <=> Phenylpyruvate + H2O + CO2 (R01373, EC 4.2.1.51). Catalysed by chorismate mutase / prephenate dehydratase: pheA.
(3) Phenylpyruvate => L-Phenylalanine. L-Phenylalanine + 2-Oxoglutarate <=> Phenylpyruvate + L-Glutamate (R00694, EC 2.6.1.1, 2.6.1.9). Catalysed by aspartate aminotransferase: N4264_21800; histidinol-phosphate aminotransferase: hisC.

[Reaction sequence 15]
(1) Chorismate => Prephenate. Reaction R01715 (aroQ, pheA, N4264_25115), as in step 1 of reaction sequence 14.
(2) Prephenate => 3-(4-Hydroxyphenyl)pyruvate. Prephenate + NAD+ <=> 3-(4-Hydroxyphenyl)pyruvate + CO2 + NADH + H+ (R01728, EC 1.3.1.12). Catalysed by chorismate mutase / prephenate dehydrogenase: N4264_25115.
(3) 3-(4-Hydroxyphenyl)pyruvate => L-Tyrosine. L-Tyrosine + 2-Oxoglutarate <=> 3-(4-Hydroxyphenyl)pyruvate + L-Glutamate (R00734, EC 2.6.1.1, 2.6.1.9). Catalysed by aspartate aminotransferase: N4264_21800; histidinol-phosphate aminotransferase: hisC.

[Reaction sequence 16 (genes listed for only part of it)]
(1) Pyruvate => (R)-2-Methylmalate. Reaction R07399. No gene is listed for this step.
(2) (R)-2-Methylmalate => 2-Methylmaleate. (R)-2-Methylmalate <=> 2-Methylmaleate + H2O (R03896, EC 4.2.1.35). Catalysed by 3-isopropylmalate/(R)-2-methylmalate dehydratase large subunit: leuC (N4264_03705); 3-isopropylmalate/(R)-2-methylmalate dehydratase small subunit: leuD (N4264_03710).
(3) 2-Methylmaleate => D-erythro-3-Methylmalate. 2-Methylmaleate + H2O <=> D-erythro-3-Methylmalate (R03898, EC 4.2.1.35). Catalysed by 3-isopropylmalate/(R)-2-methylmalate dehydratase large subunit: leuC; 3-isopropylmalate/(R)-2-methylmalate dehydratase small subunit: leuD.
(4) D-erythro-3-Methylmalate => 2-Oxobutanoate. 2-Oxobutanoate + CO2 + NADH + H+ <=> D-erythro-3-Methylmalate + NAD+ (R00994, EC 1.1.1.85). Catalysed by 3-isopropylmalate dehydrogenase: leuB (N4264_03715).

[Reaction sequence 17 (genes listed for only part of it)]
(1) 3-Phospho-D-glycerate <=> 3-Phosphonooxypyruvate. 3-Phospho-D-glycerate + NAD+ <=> 3-Phosphonooxypyruvate + NADH + H+ (R01513, EC 1.1.1.95). Catalysed by D-3-phosphoglycerate dehydrogenase / 2-oxoglutarate reductase: serA (N4264_18015).
(2) 3-Phosphonooxypyruvate <=> O-Phospho-L-serine. O-Phospho-L-serine + 2-Oxoglutarate <=> 3-Phosphonooxypyruvate + L-Glutamate (R04173, EC 2.6.1.52). Catalysed by phosphoserine aminotransferase: serC (N4264_18125).
(3) O-Phospho-L-serine => L-Serine. Reaction R00582. No gene is listed for this step.

[Further reactions]
  L-Threonine => 2-Oxobutanoate. L-Threonine <=> 2-Oxobutanoate + Ammonia (R00996, EC 4.3.1.19). Catalysed by threonine dehydratase: N4264_00565, N4264_02565, N4264_05940; L-serine/L-threonine ammonia-lyase: N4264_03740.
  L-Methionine => S-Adenosyl-L-methionine. Orthophosphate + Diphosphate + S-Adenosyl-L-methionine <=> ATP + L-Methionine + H2O (R00177, EC 2.5.1.6). Catalysed by S-adenosylmethionine synthetase: metK (N4264_06635), N4264_15010.
  N-Acetylornithine => L-Ornithine. N-Acetylornithine + H2O <=> Acetate + L-Ornithine (R00669, EC 3.5.1.16). Catalysed by acetylornithine deacetylase: N4264_10085.
  L-Arginine => L-Ornithine + Urea. L-Arginine + H2O <=> L-Ornithine + Urea (R00551, EC 3.5.3.1). Catalysed by arginase: N4264_19940.
  D-Fructose 6-phosphate <=> D-Fructose 1,6-bisphosphate. ATP + D-Fructose 6-phosphate <=> ADP + D-Fructose 1,6-bisphosphate (R00756, EC 2.7.1.11). Catalysed by ATP-dependent phosphofructokinase / diphosphate-dependent phosphofructokinase: N4264_05130.
  D-Fructose 1,6-bisphosphate <=> D-Glyceraldehyde 3-phosphate. D-Fructose 1,6-bisphosphate <=> Glycerone phosphate + D-Glyceraldehyde 3-phosphate (R01068, EC 4.1.2.13). Catalysed by fructose-bisphosphate aldolase, class I: N4264_04335.
  L-Arogenate => L-Phenylalanine. L-Arogenate <=> L-Phenylalanine + H2O + CO2 (R00691, EC 4.2.1.51). Catalysed by chorismate mutase / prephenate dehydratase: pheA.
  O-Acetyl-L-serine + Hydrogen sulfide => L-Cysteine. O-Acetyl-L-serine + Hydrogen sulfide <=> L-Cysteine + Acetate (R00897, EC 2.5.1.47). Catalysed by cysteine synthase: cysK (N4264_04360), cysK (N4264_22745).
  D-Ribose 5-phosphate => 5-Phospho-alpha-D-ribose 1-diphosphate. ATP + D-Ribose 5-phosphate <=> AMP + 5-Phospho-alpha-D-ribose 1-diphosphate (R01049, EC 2.7.6.1). Catalysed by ribose-phosphate pyrophosphokinase: N4264_14595, N4264_14980, N4264_22180.
  3-Methyl-2-oxobutanoic acid => alpha-Isopropylmalate. alpha-Isopropylmalate + CoA <=> Acetyl-CoA + 3-Methyl-2-oxobutanoic acid + H2O (R01213, EC 2.3.3.13). Catalysed by 2-isopropylmalate synthase: N4264_03695, leuA (N4264_22160).
  alpha-Isopropylmalate => (2R,3S)-3-Isopropylmalate. (2R,3S)-3-Isopropylmalate <=> alpha-Isopropylmalate (R10170, EC 4.2.1.33). Catalysed by 3-isopropylmalate/(R)-2-methylmalate dehydratase large subunit: leuC; 3-isopropylmalate/(R)-2-methylmalate dehydratase small subunit: leuD.
  (2R,3S)-3-Isopropylmalate => 4-Methyl-2-oxopentanoate. (2R,3S)-3-Isopropylmalate + NAD+ <=> 4-Methyl-2-oxopentanoate + CO2 + NADH + H+ (R10052, EC 1.1.1.85). Catalysed by 3-isopropylmalate dehydrogenase: leuB.
  L-Aspartate <=> Oxaloacetate. L-Aspartate + 2-Oxoglutarate <=> Oxaloacetate + L-Glutamate (R00355, EC 2.6.1.1). Catalysed by aspartate aminotransferase: N4264_21800.
  L-Aspartate => L-Asparagine. ATP + L-Aspartate + L-Glutamine + H2O <=> AMP + Diphosphate + L-Asparagine + L-Glutamate (R00578, EC 6.3.5.4). Catalysed by asparagine synthase (glutamine-hydrolysing): asnB (N4264_16435), N4264_16445, asnB (N4264_16700), asnB (N4264_16715), asnB (N4264_23665).
  L-Glutamate => L-Glutamine. ATP + L-Glutamate + Ammonia <=> ADP + Orthophosphate + L-Glutamine (R00253, EC 6.3.1.2). Catalysed by glutamine synthetase: glnA (N4264_01165).
  L-Glutamine => L-Glutamate. 2 L-Glutamate + NADP+ <=> L-Glutamine + 2-Oxoglutarate + NADPH + H+ (R00114, EC 1.4.1.13). Catalysed by glutamate synthase (NADPH) large chain: gltB (N4264_02075); glutamate synthase (NADPH) small chain: N4264_02080.
  L-Threonine <=> Glycine. L-Threonine <=> Glycine + Acetaldehyde (R00751, EC 4.1.2.48). Catalysed by threonine aldolase: N4264_05645.
  Glycine <=> L-Serine. 5,10-Methylenetetrahydrofolate + Glycine + H2O <=> Tetrahydrofolate + L-Serine (R00945, EC 2.1.2.1). Catalysed by glycine hydroxymethyltransferase: N4264_24030.
  L-Serine => Pyruvate. L-Serine <=> Pyruvate + Ammonia (R00220, EC 4.3.1.17, 4.3.1.19). Catalysed by L-serine dehydratase: N4264_23165; threonine dehydratase: N4264_00565, N4264_02565, N4264_05940; L-serine/L-threonine ammonia-lyase: N4264_03740.
  2-Oxoglutarate <=> L-Glutamate. L-Alanine + 2-Oxoglutarate <=> Pyruvate + L-Glutamate (R00258, EC 2.6.1.2). Catalysed by alanine-synthesizing transaminase: N4264_05735.
  (S)-1-Pyrroline-5-carboxylate => L-Proline. L-Proline + NAD+ <=> (S)-1-Pyrroline-5-carboxylate + NADH + H+ (R01248, EC 1.5.1.2). Catalysed by pyrroline-5-carboxylate reductase: proC.
  O-Phospho-L-serine => L-Cysteine. O-Phospho-L-serine + Hydrogen sulfide <=> L-Cysteine + Orthophosphate (R07274, EC 2.5.1.47). Catalysed by cysteine synthase: cysK.
  L-Phenylalanine => L-Tyrosine. Tetrahydrobiopterin + L-Phenylalanine + Oxygen <=> Dihydrobiopterin + L-Tyrosine + H2O (R01795, EC 1.14.16.1). Catalysed by phenylalanine-4-hydroxylase: phhA (N4264_01690).
  L-Histidinol => L-Histidine. L-Histidinol + 2 NAD+ + H2O <=> L-Histidine + 2 NADH + 2 H+ (R01158, EC 1.1.1.23). Catalysed by histidinol dehydrogenase: hisD.
  L-Leucine <=> 4-Methyl-2-oxopentanoate. L-Leucine + 2-Oxoglutarate <=> 4-Methyl-2-oxopentanoate + L-Glutamate (R01090, EC 2.6.1.42). Catalysed by branched-chain amino acid aminotransferase: N4264_03700, N4264_06390.

The pathway described above: Biosynthesis of amino acids - Tahibacter amnicola
KEGG pathway tamn01230
Class: Pathway map

This map presents a modular architecture of the biosynthesis pathways of twenty amino acids, which may be viewed as consisting of the core part and its extensions. The core part is the KEGG module for conversion of three-carbon compounds from glyceraldehyde-3P to pyruvate, together with the pathways around serine and glycine. This KEGG module is the most conserved one in the KEGG MODULE database and is found in almost all the completely sequenced genomes. The extensions are the pathways containing the reaction modules RM001, RM033, RM032, and RM002 for biosynthesis of branched-chain amino acids (left) and basic amino acids (bottom), and the pathways for biosynthesis of histidine and aromatic amino acids (top right). It is interesting to note that the so-called essential amino acids that cannot be synthesized in human and other organisms generally appear in these extensions. Furthermore, the bottom extension of basic amino acids appears to be most divergent containing multiple pathways for lysine biosynthesis and multiple gene sets for arginine biosynthesis.

[Modules complete in this genome]
  Valine/isoleucine biosynthesis, pyruvate => valine / 2-oxobutanoate => isoleucine (M00019)
  Shikimate pathway, phosphoenolpyruvate + erythrose-4P => chorismate (M00022)
  Tryptophan biosynthesis, chorismate => tryptophan (M00023)
  Histidine biosynthesis, PRPP => histidine (M00026)
  Ornithine biosynthesis, glutamate => ornithine (M00028)
  Cysteine biosynthesis, homocysteine + serine => cysteine (M00338)
  Citrate cycle, first carbon oxidation, oxaloacetate => 2-oxoglutarate (M00010)
  Glycolysis, core module involving three-carbon compounds (M00002)
  PRPP biosynthesis, ribose-5P => PRPP (M00005)
  Proline biosynthesis, glutamate => proline (M00015)
  Lysine biosynthesis, succinyl-DAP pathway, aspartate => lysine (M00016)
  Threonine biosynthesis, aspartate => homoserine => threonine (M00018)
  Isoleucine biosynthesis, threonine => 2-oxobutanoate => isoleucine (M00570)
  Leucine biosynthesis, 2-oxoisovalerate => 2-oxoisocaproate (M00432)
  Arginine biosynthesis, glutamate => acetylcitrulline => arginine (M00845)
